A KEGG organism pathway
Organism: Bifidobacterium animalis subsp. lactis V9 (Prokaryotes > Bacteria > Actinomycetota > Bifidobacterium)
Derived from the reference map by orthology, which does not show that the pathway is active here.

Genes
bsh (BalV_0829): bile salt hydrolase, choloylglycine hydrolase [K01442; EC 3.5.1.24]

The pathway described above: Secondary bile acid biosynthesis - Bifidobacterium animalis subsp. lactis V9
KEGG pathway blv00121
Class: Metabolism > Lipid metabolism
